Streptomycin biosynthesis in Cellulosilyticum lentocellum DSM 5427
Subsystem of KBase model GCF_000178835.2, a genome-scale metabolic model of Cellulosilyticum lentocellum DSM 5427. It holds 4 reactions and 4 genes.
The model file names no subsystems; reactions are grouped by the subsystem or pathway that their identifiers have in BiGG, VMH, KEGG or MetaCyc, so a group may be only a fragment of its pathway.

reaction | equation | compartment | EC | gene rule | PMID
rxn01675_c0: dTTP:alpha-D-glucose-1-phosphate thymidylyltransferase | Glucose-1-phosphate + TTP <-> PPi + dTDPglucose | cytosol | 2.7.7.24 | CLOLE_RS19040 | -
rxn01997_c0: dTDPglucose 4,6-hydro-lyase | dTDPglucose -> H2O + dTDP-4-oxo-6-deoxy-D-glucose | cytosol | 4.2.1.46 | CLOLE_RS19035 | -
rxn02000_c0: dTDP-4-dehydro-6-deoxy-D-glucose 3,5-epimerase | dTDP-4-oxo-6-deoxy-D-glucose <-> dTDP-4-oxo-L-rhamnose | cytosol | 5.1.3.13 | CLOLE_RS02085 | -
rxn00216_c0: ATP:D-glucose 6-phosphotransferase | ATP + D-Glucose <-> ADP + H+ + D-glucose-6-phosphate | cytosol | 2.7.1.1, 2.7.1.2 | CLOLE_RS08405 | -

Genes: CLOLE_RS02085, CLOLE_RS19035, CLOLE_RS19040, CLOLE_RS08405